585528.6 (emmamglass/bacterialvaginosis_interactions): Pyrimidine metabolism
Organism: Gardnerella vaginalis ATCC 14018 = JCM 11026
32 reactions and 31 genes.
The model file names no subsystems; reactions are grouped by the subsystem or pathway that their identifiers have in BiGG, VMH, KEGG or MetaCyc, so a group may be only a fragment of its pathway.
The model names genes by KEGG entries, such as bih:BIP78_1623. These are probably homologs, not this organism's own genes.

1. 5'-Nucleotidase (Dcmp) (rxn29952_c), EC 3.1.3.-, 3.1.3.5
   dCMP + H2O → Deoxycytidine + Phosphate  (cytosol)
   Genes: bih:BIP78_1623

2. Cytidine-5'-Monophosphate Phosphohydrolase (rxn32982_c), EC 3.1.3.5, 3.1.3.91
   CMP + H2O → Cytidine + Phosphate  (cytosol)
   Genes: bih:BIP78_1623

3. OPRT (rxn38243_c), EC 2.4.2.10
   Orotidylic acid + PPi + H+ ⇌ PRPP + Orotate  (cytosol)
   Genes: bla:BLA_0674 or gvg:HMPREF0421_20753

4. UMP diphosphorylase (rxn29942_c), EC 2.4.2.9
   Uracil + PRPP → PPi + H+ + UMP  (cytosol)
   Genes: gvg:HMPREF0421_20089

5. Rxnqt-4150 (rxn31059_c), EC 3.1.3.5
   UMP + H2O → Uridine + Phosphate  (cytosol)
   Genes: bih:BIP78_1623

6. Ump Kinase (rxn32095_c), EC 2.7.4.14, 2.7.4.22, 2.7.4.4
   ATP + H+ + UMP ⇌ ADP + UDP  (cytosol)
   Genes: gvg:HMPREF0421_20809 or ske:Sked_19860

7. (S)-dihydroorotate:quinone oxidoreductase (rxn31423_c), EC 1.3.5.2
   Chinone + S-Dihydroorotate ⇌ Quinol + Orotate  (cytosol)
   Genes: gvg:HMPREF0421_20395

8. (S)-Dihydroorotate:Nad+ Oxidoreductase (rxn01361_c), EC 1.3.1.14, 1.3.3.2
   NAD + S-Dihydroorotate ⇌ NADH + H+ + Orotate  (cytosol)
   Genes: gvg:HMPREF0421_20752

9. ATP:pseudouridine 5'-phosphotransferase (rxn02375_c), EC 2.7.1.83
   Pseudouridine + ATP ⇌ Pseudouridine 5'-phosphate + ADP + H+  (cytosol)
   Genes: gvg:HMPREF0421_21148

10. Cytidylate Kinase (rxn27766_c), EC 2.7.4.14, 2.7.4.25
   ATP + CMP + H+ ⇌ ADP + CDP  (cytosol)
   Genes: ske:Sked_19860

11. 2'-Deoxycytidine diphosphate:oxidized-thioredoxin 2'-oxidoreductase (rxn30430_c), EC 1.17.4.1
   CDP + trdrd ⇌ dCDP + H2O + trdox  (cytosol)
   Genes: gvg:HMPREF0421_21333 or gvg:HMPREF0421_21332

12. Cytidylate Kinase (rxn28376_c), EC 2.7.4.14, 2.7.4.25
   ATP + H+ + dCMP ⇌ ADP + dCDP  (cytosol)
   Genes: ske:Sked_19860

13. Thioredoxin Reductase (Nadph) (rxn32758_c), EC 1.6.4.5, 1.8.1.9
   trdox + NADPH + H+ ⇌ trdrd + NADP  (cytosol)
   Genes: cmr:Cycma_1744 or tsm:ASU32_13775 or tvo:TVG1183005 or gvg:HMPREF0421_20118

14. 2'-Deoxyuridine 5'-diphosphate:oxidized-thioredoxin (rxn30431_c), EC 1.17.4.1
   UDP + trdrd ⇌ dUDP + H2O + trdox  (cytosol)
   Genes: gvg:HMPREF0421_21333 or gvg:HMPREF0421_21332

15. ATP:dUMP phosphotransferase (rxn30447_c), EC 2.7.4.4, 2.7.4.9
   ATP + H+ + dUMP ⇌ ADP + dUDP  (cytosol)
   Genes: gvg:HMPREF0421_20269

16. Atp:Dudp Phosphotransferase (rxn01678_c), EC 2.7.4.6
   ATP + dUDP ⇌ ADP + dUTP  (cytosol)

17. Dutp Pyrophosphatase (rxn32257_c), EC 3.6.1.19, 3.6.1.23
   dUTP + H2O → PPi + 2 H+ + dUMP  (cytosol)
   Genes: cst:CLOST_0588 or hadh:FRZ61_49710 or gvg:HMPREF0421_20624 or gvg:HMPREF0421_20398

18. 5'-Nucleotidase (Dump) (rxn29956_c), EC 3.1.3.5
   dUMP + H2O → Deoxyuridine + Phosphate  (cytosol)
   Genes: bih:BIP78_1623

19. 5,10-Methylenetetrahydrofolate:dUMP C-methyltransferase (rxn32556_c), EC 2.1.1.45
   5-10-Methylenetetrahydrofolate + dUMP → Dihydrofolate + dTMP  (cytosol)
   Genes: gvg:HMPREF0421_20547

20. 5'-nucleotidase (dTMP) (rxn29955_c), EC 3.1.3.35, 3.1.3.5
   dTMP + H2O → Thymidine + Phosphate  (cytosol)
   Genes: bih:BIP78_1623

21. Thymidylate Kinase (rxn33672_c), EC 2.7.4.12, 2.7.4.13, 2.7.4.9
   ATP + H+ + dTMP ⇌ dTDP + ADP  (cytosol)
   Genes: gvg:HMPREF0421_20269

22. Atp:Dtdp Phosphotransferase (rxn01512_c), EC 2.7.4.6
   ATP + dTDP ⇌ TTP + ADP  (cytosol)

23. Dctp Deaminase (rxn32567_c), EC 3.5.4.13
   dCTP + H2O + H+ ⇌ NH3 + dUTP  (cytosol)
   Genes: gvg:HMPREF0421_20194

24. CARBPSYN-RXN (rxn38060_c), EC 6.3.5.5
   H2O + 2 ATP + L-Glutamine + H2CO3 → 2 ADP + Phosphate + L-Glutamate + 2 H+ + Carbamoylphosphate  (cytosol)
   Genes: gvg:HMPREF0421_20758 or haxi:HAALTHF_04080n or gvg:HMPREF0421_20757

25. ASPCARBTRANS-RXN (rxn35448_c), EC 2.1.3.2
   Carbamoylphosphate + L-Aspartate → Phosphate + H+ + N-Carbamoyl-L-aspartate  (cytosol)
   Genes: gvg:HMPREF0421_20748

26. Dihydroorotase (rxn35449_c), EC 3.5.2.3
   N-Carbamoyl-L-aspartate + H+ ⇌ S-Dihydroorotate + H2O  (cytosol)
   Genes: gvg:HMPREF0421_20749

27. ODCase (rxn38244_c), EC 4.1.1.23
   H+ + Orotidylic acid → CO2 + UMP  (cytosol)
   Genes: gvg:HMPREF0421_20759

28. P1,P4-Bis(5'-Uridyl)-Tetraphosphate Uridylohydrolase (rxn00714_c), EC 3.6.1.17
   UppppU + H2O → UTP + H+ + UMP  (cytosol)
   Genes: pas:Pars_2202

29. CTP synthase (rxn33242_c), EC 6.3.4.2
   L-Glutamine + UTP + H2O + ATP → L-Glutamate + CTP + ADP + Phosphate + 2 H+  (cytosol)
   Genes: gvg:HMPREF0421_21084

30. CTP aminohydrolase (rxn00407_c), EC 3.5.4.13
   H2O + CTP + H+ ⇌ NH3 + UTP  (cytosol)
   Genes: gvg:HMPREF0421_20194

31. Utp:Ammonia Ligase (Adp-Forming) (rxn32058_c), EC 6.3.4.2
   ATP + NH3 + UTP → ADP + Phosphate + CTP + 2 H+  (cytosol)
   Genes: gvg:HMPREF0421_21084

32. Cytidine-5'-Monophosphate Phosphoribohydrolase (rxn15049_c), EC 3.2.2.10
   H2O + CMP ⇌ Cytosine + alpha-D-Ribose 5-phosphate  (cytosol)
   Genes: prag:EKN56_03970